Carotenoid biosynthesis in Methylacidiphilum infernorum V4
Subsystem of KBase model GCF_000019665.1, a genome-scale metabolic model of Methylacidiphilum infernorum V4. It holds 3 reactions and 1 gene.
The model file names no subsystems; reactions are grouped by the subsystem or pathway that their identifiers have in BiGG, VMH, KEGG or MetaCyc, so a group may be only a fragment of its pathway.

1. Geranylgeranyl-diphosphate:geranylgeranyl-diphosphate geranylgeranyltransferase, EC 2.5.1.32, 2.5.1.99
   2 Geranylgeranyl diphosphate -> PPi + H+ + Prephytoene diphosphate  (cytosol)
   Genes: MINF_RS01995
   KEGG R02065

2. prephytoene diphosphate:geranylgeranyl-diphosphate geranylgeranyltransferase, EC 2.5.1.32
   Prephytoene diphosphate -> PPi + H+ + 15-cis-Phytoene  (cytosol)
   Genes: MINF_RS01995
   KEGG R04218

3. prephytoene diphosphate:geranylgeranyl-diphosphate geranylgeranyltransferase, EC 2.5.1.32
   Prephytoene diphosphate -> PPi + H+ + Phytoene  (cytosol)
   Genes: MINF_RS01995
   KEGG R07270